# Cardiolipin Biosynthesis CL(18:1(11Z)/14:0/18:1(11Z)/14:0) (SMP0690419)

Organism: Bacillus subtilis
Category: Metabolite Pathway / Metabolic
Propagated by homology from SMP0631131

## Description
Phospholipids are membrane components in E. coli. The major phospholipids of E. coli are phosphatidylethanolamine, phosphatidylglycerol, and cardiolipin. All phospholipids contain sn-glycerol-3-phosphate esterified with fatty acids at the sn-1 and sn-2 positions. The reaction starts from a glycerone phosphate (dihydroxyacetone phosphate) produced in glycolysis. The glycerone phosphate is transformed into an sn-glycerol 3-phosphate (glycerol 3 phosphate) by NADPH-driven glycerol-3-phosphate dehydrogenase. sn-Glycerol 3-phosphate is transformed to a 1-acyl-sn-glycerol 3-phosphate (lysophosphatidic acid). This can be achieved by an sn-glycerol-3-phosphate acyltransferase that interacts either with a long-chain acyl-CoA or with an acyl-[acp]. The 1-acyl-sn-glycerol 3-phosphate is transformed into a 1,2-diacyl-sn-glycerol 3-phosphate (phosphatidic acid) through a 1-acylglycerol-3-phosphate O-acyltransferase. This compound is then converted into a CPD-diacylglycerol through a CTP phosphatidate cytididyltransferase. CPD-diacylglycerol can be transformed either into an L-1-phosphatidylserine or an L-1-phosphatidylglycerol-phosphate through a phosphatidylserine synthase or a phosphatidylglycerophosphate synthase, respectively. The L-1-phosphatidylserine transforms into L-1-phosphatidylethanolamine through a phosphatidylserine decarboxylase. On the other hand, L-1-phosphatidylglycerol-phosphate gets transformed into an L-1-phosphatidyl-glycerol through a phosphatidylglycerophosphatase. These 2 products combine to produce a cardiolipin and an ethanolamine. The L-1 phosphatidyl-glycerol can also interact with cardiolipin synthase resulting in a glycerol and a cardiolipin.